A KEGG organism pathway
Organism: Hydrogenophaga taeniospiralis (Prokaryotes > Bacteria > Betaproteobacteria > Hydrogenophaga) (part 2 of 3)
Genes are placed on KEGG's reference pathway by orthology. The organism may not use every step.

[Reaction sequence 16]
10. From the product of step 7: Glycine <=> Ammonia. Glycine + Tetrahydrofolate + NAD+ <=> 5,10-Methylenetetrahydrofolate + Ammonia + CO2 + NADH + H+ (R01221, EC 1.4.1.27). Catalysed by glycine cleavage system P protein (glycine dehydrogenase): gcvP (KI616_10035); dihydrolipoyl dehydrogenase: lpdA (KI616_11410), lpdA (KI616_11500); glycine cleavage system T protein (aminomethyltransferase): KI616_05455, gcvT (KI616_10045); glycine cleavage system H protein: gcvH (KI616_10040).

[Reaction sequence 17 (genes listed for only part of it)]
1. D-Glyceraldehyde 3-phosphate + Pyruvate <=> 1-Deoxy-D-xylulose 5-phosphate. Pyruvate + D-Glyceraldehyde 3-phosphate <=> 1-Deoxy-D-xylulose 5-phosphate + CO2 (R05636, EC 2.2.1.7). Catalysed by 1-deoxy-D-xylulose-5-phosphate synthase: dxs (KI616_16430).
2. 1-Deoxy-D-xylulose 5-phosphate <=> 2-C-Methyl-D-erythritol 4-phosphate. 2-C-Methyl-D-erythritol 4-phosphate + NADP+ <=> 1-Deoxy-D-xylulose 5-phosphate + NADPH + H+ (R05688, EC 1.1.1.267). Catalysed by 1-deoxy-D-xylulose-5-phosphate reductoisomerase: ispC (KI616_11310).
3. 2-C-Methyl-D-erythritol 4-phosphate <=> 4-(Cytidine 5'-diphospho)-2-C-methyl-D-erythritol. 2-C-Methyl-D-erythritol 4-phosphate + CTP <=> 4-(Cytidine 5'-diphospho)-2-C-methyl-D-erythritol + Diphosphate (R05633, EC 2.7.7.60). Catalysed by 2-C-methyl-D-erythritol 4-phosphate cytidylyltransferase: ispD (KI616_11200).
4. 4-(Cytidine 5'-diphospho)-2-C-methyl-D-erythritol <=> 2-Phospho-4-(cytidine 5'-diphospho)-2-C-methyl-D-erythritol. 4-(Cytidine 5'-diphospho)-2-C-methyl-D-erythritol + ATP <=> 2-Phospho-4-(cytidine 5'-diphospho)-2-C-methyl-D-erythritol + ADP (R05634, EC 2.7.1.148). Catalysed by 4-diphosphocytidyl-2-C-methyl-D-erythritol kinase: ispE (KI616_07460).
5. 2-Phospho-4-(cytidine 5'-diphospho)-2-C-methyl-D-erythritol <=> 2-C-Methyl-D-erythritol 2,4-cyclodiphosphate. 2-Phospho-4-(cytidine 5'-diphospho)-2-C-methyl-D-erythritol <=> 2-C-Methyl-D-erythritol 2,4-cyclodiphosphate + CMP (R05637, EC 4.6.1.12). Catalysed by 2-C-methyl-D-erythritol 2,4-cyclodiphosphate synthase: ispF (KI616_11205).
6. 2-C-Methyl-D-erythritol 2,4-cyclodiphosphate <=> 1-Hydroxy-2-methyl-2-butenyl 4-diphosphate. 2-C-Methyl-D-erythritol 2,4-cyclodiphosphate + 2 Reduced ferredoxin <=> 1-Hydroxy-2-methyl-2-butenyl 4-diphosphate + H2O + 2 Oxidized ferredoxin (R08689, EC 1.17.7.1). Catalysed by (E)-4-hydroxy-3-methylbut-2-enyl-diphosphate synthase: ispG (KI616_11560). Alternatively: 1-Hydroxy-2-methyl-2-butenyl 4-diphosphate + H2O + Oxidized flavodoxin <=> 2-C-Methyl-D-erythritol 2,4-cyclodiphosphate + Reduced flavodoxin (R10859, EC 1.17.7.3). Catalysed by (E)-4-hydroxy-3-methylbut-2-enyl-diphosphate synthase: ispG.
7. 1-Hydroxy-2-methyl-2-butenyl 4-diphosphate <=> Isopentenyl diphosphate. 1-Hydroxy-2-methyl-2-butenyl 4-diphosphate + 2 Reduced ferredoxin + 2 H+ <=> Isopentenyl diphosphate + 2 Oxidized ferredoxin + H2O (R05884, EC 1.17.7.4). Catalysed by 4-hydroxy-3-methylbut-2-en-1-yl diphosphate reductase: ispH (KI616_07740).
8. Isopentenyl diphosphate <=> Dimethylallyl diphosphate. Reaction R01123. No gene is listed for this step.

[Reaction sequence 18 (genes listed for only part of it)]
1. L-Aspartate <=> 4-Phospho-L-aspartate. Reaction R00480 (KI616_10655), as in step 1 of reaction sequence 10.
2. 4-Phospho-L-aspartate <=> L-Aspartate 4-semialdehyde. Reaction R02291 (asd), as in step 2 of reaction sequence 10.
3. L-Aspartate 4-semialdehyde <=> (2S,4S)-4-Hydroxy-2,3,4,5-tetrahydrodipicolinate. L-Aspartate 4-semialdehyde + Pyruvate <=> (2S,4S)-4-Hydroxy-2,3,4,5-tetrahydrodipicolinate + H2O (R10147, EC 4.3.3.7). Catalysed by 4-hydroxy-tetrahydrodipicolinate synthase: dapA (KI616_16375).
4. (2S,4S)-4-Hydroxy-2,3,4,5-tetrahydrodipicolinate <=> 2,3,4,5-Tetrahydrodipicolinate. 2,3,4,5-Tetrahydrodipicolinate + NAD+ + H2O <=> (2S,4S)-4-Hydroxy-2,3,4,5-tetrahydrodipicolinate + NADH + H+ (R04198, EC 1.17.1.8). Catalysed by 4-hydroxy-tetrahydrodipicolinate reductase: dapB (KI616_24785). Alternatively: 2,3,4,5-Tetrahydrodipicolinate + NADP+ + H2O <=> (2S,4S)-4-Hydroxy-2,3,4,5-tetrahydrodipicolinate + NADPH + H+ (R04199, EC 1.17.1.8). Catalysed by 4-hydroxy-tetrahydrodipicolinate reductase: dapB.
5. 2,3,4,5-Tetrahydrodipicolinate <=> LL-2,6-Diaminoheptanedioate. Reaction R07613. No gene is listed for this step.
6. LL-2,6-Diaminoheptanedioate <=> meso-2,6-Diaminoheptanedioate (R02735, EC 5.1.1.7). Catalysed by diaminopimelate epimerase: dapF (KI616_04220).
7. meso-2,6-Diaminoheptanedioate <=> L-Lysine. meso-2,6-Diaminoheptanedioate <=> L-Lysine + CO2 (R00451, EC 4.1.1.20). Catalysed by diaminopimelate decarboxylase: KI616_18090, lysA (KI616_19110).

[Reaction sequence 19 (genes listed for only part of it)]
1. Ammonia <=> L-Glutamine. ATP + L-Glutamate + Ammonia <=> ADP + Orthophosphate + L-Glutamine (R00253, EC 6.3.1.2). Catalysed by glutamine synthetase: KI616_00540, KI616_00580, glnT (KI616_05420), glnA (KI616_09540), KI616_13505, KI616_14280, KI616_23160.
2. L-Glutamine <=> Carbamoyl phosphate. 2 ATP + L-Glutamine + HCO3- + H2O <=> 2 ADP + Orthophosphate + L-Glutamate + Carbamoyl phosphate (R00575, EC 6.3.5.5). Catalysed by carbamoyl-phosphate synthase large subunit: carB (KI616_11370); carbamoyl-phosphate synthase small subunit: carA (KI616_11360).
3. Carbamoyl phosphate <=> L-Citrulline. Carbamoyl phosphate + L-Ornithine <=> Orthophosphate + L-Citrulline (R01398, EC 2.1.3.3). Catalysed by ornithine carbamoyltransferase: argF (KI616_19680).
4. L-Citrulline <=> N-(L-Arginino)succinate. ATP + L-Citrulline + L-Aspartate <=> AMP + Diphosphate + N-(L-Arginino)succinate (R01954, EC 6.3.4.5). Catalysed by argininosuccinate synthase: argG (KI616_08265).
5. N-(L-Arginino)succinate <=> L-Arginine. N-(L-Arginino)succinate <=> Fumarate + L-Arginine (R01086, EC 4.3.2.1). Catalysed by argininosuccinate lyase: argH (KI616_22495).
6. L-Arginine <=> CO2 + Ammonia. Reaction R13308. No gene is listed for this step.

[Reaction sequence 20 (genes listed for only part of it)]
1. D-Glucose 1-phosphate <=> ADP-glucose. ATP + D-Glucose 1-phosphate <=> Diphosphate + ADP-glucose (R00948, EC 2.7.7.27). Catalysed by glucose-1-phosphate adenylyltransferase: glgC (KI616_23130).
2. ADP-glucose <=> Amylose. ADP-glucose + Amylose <=> ADP + Amylose (R02421, EC 2.4.1.21). Catalysed by starch synthase: glgA (KI616_23135).
3. Amylose <=> Starch (R02110, EC 2.4.1.18). Catalysed by 1,4-alpha-glucan branching enzyme: glgB (KI616_23115).
4. Starch <=> Maltodextrin. Starch + n H2O <=> (n+1) Maltodextrin (R11261, EC 3.2.1.68). Catalysed by isoamylase: glgX (KI616_23120).
5. Maltodextrin <=> 1-alpha-D-[(1->4)-alpha-D-Glucosyl](n-1)-alpha-D-glucopyranoside. Reaction R01824. No gene is listed for this step.
6. 1-alpha-D-[(1->4)-alpha-D-Glucosyl](n-1)-alpha-D-glucopyranoside <=> alpha,alpha-Trehalose. Reaction R11256. No gene is listed for this step.

[Reaction sequence 21 (genes listed for only part of it)]
1. Dimethylallyl diphosphate + Isopentenyl diphosphate <=> Geranyl diphosphate. Dimethylallyl diphosphate + Isopentenyl diphosphate <=> Diphosphate + Geranyl diphosphate (R01658, EC 2.5.1.1). Catalysed by farnesyl diphosphate synthase: KI616_16435.
2. Geranyl diphosphate + Isopentenyl diphosphate <=> trans,trans-Farnesyl diphosphate. Geranyl diphosphate + Isopentenyl diphosphate <=> Diphosphate + trans,trans-Farnesyl diphosphate (R02003, EC 2.5.1.10). Catalysed by farnesyl diphosphate synthase: KI616_16435.
3. trans,trans-Farnesyl diphosphate + Isopentenyl diphosphate <=> Geranylgeranyl diphosphate. Reaction R02061. No gene is listed for this step.

[Further reactions]
  3-Oxo-OPC8-CoA <=> OPC6-CoA. OPC6-CoA + Acetyl-CoA <=> CoA + 3-Oxo-OPC8-CoA (R07891, EC 2.3.1.16). Catalysed by acetyl-CoA acyltransferase: KI616_20440, KI616_21675, KI616_23545.
  3-Oxo-OPC6-CoA <=> OPC4-CoA. OPC4-CoA + Acetyl-CoA <=> CoA + 3-Oxo-OPC6-CoA (R07895, EC 2.3.1.16). Catalysed by acetyl-CoA acyltransferase: KI616_20440, KI616_21675, KI616_23545.
  3-Oxo-OPC4-CoA <=> (+)-7-Isojasmonic acid CoA. (+)-7-Isojasmonic acid CoA + Acetyl-CoA <=> CoA + 3-Oxo-OPC4-CoA (R07899, EC 2.3.1.16). Catalysed by acetyl-CoA acyltransferase: KI616_20440, KI616_21675, KI616_23545.
  Geranylgeranyl diphosphate <=> Prephytoene diphosphate. 2 Geranylgeranyl diphosphate <=> Diphosphate + Prephytoene diphosphate (R02065, EC 2.5.1.32). Catalysed by 15-cis-phytoene synthase: hpnD (KI616_10775).
  Prephytoene diphosphate <=> 15-cis-Phytoene. Prephytoene diphosphate <=> Diphosphate + 15-cis-Phytoene (R04218, EC 2.5.1.32). Catalysed by 15-cis-phytoene synthase: hpnD.
  Acetyl-CoA <=> Acetoacetyl-CoA. 2 Acetyl-CoA <=> CoA + Acetoacetyl-CoA (R00238, EC 2.3.1.16, 2.3.1.9). Catalysed by acetyl-CoA C-acetyltransferase: KI616_03820, KI616_10190, KI616_14195, KI616_17420, KI616_18255, KI616_20440; acetyl-CoA acyltransferase: KI616_20440, KI616_21675, KI616_23545.
  trans-Anhydromevalonate 5-phosphate <=> Isopentenyl phosphate. trans-Anhydromevalonate 5-phosphate <=> Isopentenyl phosphate + CO2 (R12895, EC 4.1.1.126). Catalysed by flavin prenyltransferase: KI616_25740.
  Isochorismate <=> 2-Succinyl-5-enolpyruvyl-6-hydroxy-3-cyclohexene-1-carboxylate. Isochorismate + 2-Oxoglutarate <=> 2-Succinyl-5-enolpyruvyl-6-hydroxy-3-cyclohexene-1-carboxylate + CO2 (R08165, EC 2.2.1.9). Catalysed by 2-succinyl-5-enolpyruvyl-6-hydroxy-3-cyclohexene-1-carboxylate synthase: KI616_15200.
  1,4-Dihydroxy-2-naphthoyl-CoA <=> 1,4-Dihydroxy-2-naphthoate. 1,4-Dihydroxy-2-naphthoyl-CoA + H2O <=> 1,4-Dihydroxy-2-naphthoate + CoA (R07262, EC 3.1.2.28). Catalysed by 1,4-dihydroxy-2-naphthoyl-CoA hydrolase: KI616_00720.
  1,4-Dihydroxy-2-naphthoate + all-trans-Polyprenyl diphosphate <=> Demethylmenaquinol. all-trans-Polyprenyl diphosphate + 1,4-Dihydroxy-2-naphthoate <=> Demethylmenaquinol + Diphosphate + CO2 (R10757, EC 2.5.1.74). Catalysed by 1,4-dihydroxy-2-naphthoate polyprenyltransferase: KI616_00440.
  Demethylmenaquinol <=> Menaquinol. Demethylmenaquinol + S-Adenosyl-L-methionine <=> Menaquinol + S-Adenosyl-L-homocysteine (R09736, EC 2.1.1.163). Catalysed by demethylmenaquinone methyltransferase / 2-methoxy-6-polyprenyl-1,4-benzoquinol methylase: ubiE, KI616_10450.
  5-Methoxy-2-methyl-3-(all-trans-polyprenyl)benzene-1,4-diol <=> 3-Demethylubiquinol. 5-Methoxy-2-methyl-3-(all-trans-polyprenyl)benzene-1,4-diol + Reduced acceptor + Oxygen <=> 3-Demethylubiquinol + Acceptor + H2O (R12067, EC 1.14.99.60). Catalysed by 3-demethoxyubiquinol 3-hydroxylase: coq7 (KI616_06165).
  D-Fructose 6-phosphate <=> D-Mannose 6-phosphate. D-Mannose 6-phosphate <=> D-Fructose 6-phosphate (R00772, EC 5.3.1.8). Catalysed by mannose-1-phosphate guanylyltransferase / mannose-6-phosphate isomerase: KI616_08780, KI616_15175, KI616_26130.
  D-Mannose 6-phosphate <=> D-Mannose 1-phosphate (R01818, EC 5.4.2.8). Catalysed by phosphomannomutase: KI616_08345.
  D-Mannose 1-phosphate <=> GDP-mannose. GTP + D-Mannose 1-phosphate <=> Diphosphate + GDP-mannose (R00885, EC 2.7.7.13). Catalysed by mannose-1-phosphate guanylyltransferase / mannose-6-phosphate isomerase: KI616_08780, KI616_15175, KI616_26130.
  Anthranilate <=> Anthraniloyl-CoA. ATP + Anthranilate + CoA <=> AMP + Diphosphate + Anthraniloyl-CoA (R00982, EC 6.2.1.32). Catalysed by 2-aminobenzoate-CoA ligase: KI616_23980.
  Anthraniloyl-CoA <=> 2-Methylquinolin-4-ol. Anthraniloyl-CoA + 2 Malonyl-CoA <=> 2-Methylquinolin-4-ol + 3 CO2 + 3 CoA (R12049, EC 2.3.1.-). Catalysed by acyl carrier protein: KI616_10370, KI616_10380, KI616_14235, acpP (KI616_19995).
  Indoleglycerol phosphate <=> Indole. Indoleglycerol phosphate <=> Indole + D-Glyceraldehyde 3-phosphate (R02340, EC 4.2.1.20). Catalysed by tryptophan synthase alpha chain: trpA; tryptophan synthase beta chain: trpB.
  L-Methionine <=> S-Adenosyl-L-methionine. Orthophosphate + Diphosphate + S-Adenosyl-L-methionine <=> ATP + L-Methionine + H2O (R00177, EC 2.5.1.6). Catalysed by S-adenosylmethionine synthetase: metK (KI616_06250).
  dTDP-4-oxo-6-deoxy-D-glucose <=> dTDP-3,4-dioxo-2,6-dideoxy-D-glucose. dTDP-4-oxo-6-deoxy-D-glucose <=> dTDP-3,4-dioxo-2,6-dideoxy-D-glucose + H2O (R05518, EC 4.2.1.159). Catalysed by dTDP-4-dehydro-6-deoxy-alpha-D-glucopyranose 2,3-dehydratase: KI616_09480.
  Prephenate <=> L-Arogenate. Oxaloacetate + L-Arogenate <=> L-Aspartate + Prephenate (R01731, EC 2.6.1.57). Catalysed by aromatic-amino-acid transaminase: KI616_14050.
  Siroheme <=> 12,18-Didecarboxysiroheme. Siroheme <=> 12,18-Didecarboxysiroheme + 2 CO2 (R12000, EC 4.1.1.111). Catalysed by siroheme decarboxylase: KI616_18925, KI616_18930, KI616_18935.
  L-Arogenate <=> L-Phenylalanine. L-Arogenate <=> L-Phenylalanine + H2O + CO2 (R00691, EC 4.2.1.51). Catalysed by chorismate mutase / prephenate dehydratase: pheA.
  L-Glutamate + L-Cysteine => gamma-L-Glutamyl-L-cysteine. ATP + L-Glutamate + L-Cysteine <=> ADP + Orthophosphate + gamma-L-Glutamyl-L-cysteine (R00894, EC 6.3.2.2). Catalysed by glutamate---cysteine ligase: gshA (KI616_17380), gshA (KI616_24700).
  L-Histidine => Hercynine. L-Histidine + 3 S-Adenosyl-L-methionine + H+ <=> Hercynine + 3 S-Adenosyl-L-homocysteine (R01169, EC 2.1.1.44). Catalysed by L-histidine Nalpha-methyltransferase: egtD (KI616_07160).
  trans,trans-Farnesyl diphosphate <=> di-trans,poly-cis-Undecaprenyl diphosphate. trans,trans-Farnesyl diphosphate + 8 Isopentenyl diphosphate <=> di-trans,poly-cis-Undecaprenyl diphosphate + 8 Diphosphate (R06447, EC 2.5.1.31). Catalysed by undecaprenyl diphosphate synthase: uppS (KI616_11300), uppS (KI616_15130).
  trans,trans-Farnesyl diphosphate <=> all-trans-Octaprenyl diphosphate. trans,trans-Farnesyl diphosphate + 5 Isopentenyl diphosphate <=> all-trans-Octaprenyl diphosphate + 5 Diphosphate (R09248, EC 2.5.1.90). Catalysed by octaprenyl-diphosphate synthase: KI616_06620.
  S-Farnesyl protein <=> Protein C-terminal S-farnesyl-L-cysteine. S-Farnesyl protein + H2O <=> Protein C-terminal S-farnesyl-L-cysteine + Peptide (R09845, EC 3.4.24.84). Catalysed by STE24 endopeptidase: KI616_08605.
  Acyl-carrier protein + Malonyl-CoA <=> Malonyl-[acyl-carrier protein]. Malonyl-CoA + Acyl-carrier protein <=> CoA + Malonyl-[acyl-carrier protein] (R01626, EC 2.3.1.39). Catalysed by [acyl-carrier-protein] S-malonyltransferase: fabD (KI616_20005).
  Acetyl-CoA <=> Malonyl-CoA. ATP + Acetyl-CoA + HCO3- <=> ADP + Orthophosphate + Malonyl-CoA (R00742, EC 6.4.1.2). Catalysed by acetyl-CoA carboxylase, biotin carboxylase subunit: accC (KI616_04460); acetyl-CoA carboxylase carboxyl transferase subunit alpha: KI616_10645; acetyl-CoA carboxylase carboxyl transferase subunit beta: accD (KI616_19910); acetyl-CoA carboxylase biotin carboxyl carrier protein: KI616_04455, KI616_24630.
  Acetaldehyde <=> Acetate. Acetaldehyde + NAD+ + H2O <=> Acetate + NADH + H+ (R00710, EC 1.2.1.3). Catalysed by aldehyde dehydrogenase (NAD+): KI616_13900.
  Acetate <=> Acetyl-CoA. ATP + Acetate + CoA <=> AMP + Diphosphate + Acetyl-CoA (R00235, EC 6.2.1.1). Catalysed by acetyl-CoA synthetase: KI616_08210, acs (KI616_10900), acsA (KI616_14255).
  Propanoyl-CoA + Acetyl-CoA <=> 2-Methylacetoacetyl-CoA. Propanoyl-CoA + Acetyl-CoA <=> CoA + 2-Methylacetoacetyl-CoA (R00927, EC 2.3.1.16). Catalysed by acetyl-CoA acyltransferase: KI616_20440, KI616_21675, KI616_23545.
  Acetaldehyde <=> Acetate. Acetaldehyde + NADP+ + H2O <=> Acetate + NADPH + H+ (R00711, EC 1.2.1.-). Catalysed by aldehyde dehydrogenase: KI616_09075.
  Malonyl-CoA <=> Dodecanoyl-[acyl-carrier protein]. Malonyl-CoA + Acetyl-CoA <=> Dodecanoyl-[acyl-carrier protein] (R11671). Catalysed by 3-oxoacyl-[acyl-carrier protein] reductase: KI616_00355, fabG (KI616_10180), fabG (KI616_10435), KI616_13905, fabG (KI616_20000), KI616_21720, KI616_22420; enoyl-[acyl-carrier protein] reductase I: fabI (KI616_12890); [acyl-carrier-protein] S-malonyltransferase: fabD.
  4-Hydroxybenzoyl-CoA <=> 4-Hydroxybenzoate. 4-Hydroxybenzoyl-CoA + H2O <=> 4-Hydroxybenzoate + CoA (R01301, EC 3.1.2.23). Catalysed by 4-hydroxybenzoyl-CoA thioesterase: KI616_18265.
  Pyruvate <=> Phosphoenolpyruvate. ATP + Pyruvate + H2O <=> AMP + Phosphoenolpyruvate + Orthophosphate (R00199, EC 2.7.9.2). Catalysed by pyruvate, water dikinase: ppsA (KI616_14710).
  Pyruvate <=> Phosphoenolpyruvate. ATP + Pyruvate <=> ADP + Phosphoenolpyruvate (R00200, EC 2.7.1.40). Catalysed by pyruvate kinase: KI616_01140, pyk (KI616_11945), pyk (KI616_25520).
  Pyruvate <=> Acetyl-CoA. Pyruvate + CoA + NAD+ <=> Acetyl-CoA + CO2 + NADH + H+ (R00209, EC 1.2.1.104). Catalysed by pyruvate dehydrogenase E1 component subunit alpha: pdhA (KI616_14250); pyruvate dehydrogenase E1 component subunit beta: KI616_14245; pyruvate dehydrogenase E1 component: aceE (KI616_11400), mdeB (KI616_20710); dihydrolipoyl dehydrogenase: lpdA; pyruvate dehydrogenase E2 component (dihydrolipoyllysine-residue acetyltransferase): aceF (KI616_11405), KI616_14240.
  Oxaloacetate <=> Phosphoenolpyruvate. GTP + Oxaloacetate <=> GDP + Phosphoenolpyruvate + CO2 (R00431, EC 4.1.1.32). Catalysed by phosphoenolpyruvate carboxykinase (GTP): KI616_00870.
  Oxaloacetate <=> Phosphoenolpyruvate. ITP + Oxaloacetate <=> IDP + Phosphoenolpyruvate + CO2 (R00726, EC 4.1.1.32). Catalysed by phosphoenolpyruvate carboxykinase (GTP): KI616_00870.
  4-Coumarate <=> 4-Hydroxystyrene. 4-Coumarate <=> 4-Hydroxystyrene + CO2 (R02952, EC 4.1.1.102). Catalysed by flavin prenyltransferase: KI616_25740.
  Sinapyl alcohol <=> Syringyl lignin (R03919, EC 1.11.1.21). Catalysed by catalase-peroxidase: katG (KI616_24180).
  Dopamine <=> 3,4-Dihydroxyphenylacetaldehyde. Dopamine + H2O + Oxygen <=> 3,4-Dihydroxyphenylacetaldehyde + Ammonia + Hydrogen peroxide (R04300, EC 1.4.3.21). Catalysed by primary-amine oxidase: tynA (KI616_00310).
  (S)-4-Hydroxymandelate <=> 4-Hydroxyphenylglyoxylate. (S)-4-Hydroxymandelate + Oxygen <=> 4-Hydroxyphenylglyoxylate + Hydrogen peroxide (R06633, EC 1.1.3.46). Catalysed by 4-hydroxymandelate oxidase: KI616_14805.
  L-Tyrosine <=> 3-(4-Hydroxyphenyl)pyruvate. L-Tyrosine + 2-Oxoglutarate <=> 3-(4-Hydroxyphenyl)pyruvate + L-Glutamate (R00734, EC 2.6.1.57, 2.6.1.9). Catalysed by histidinol-phosphate aminotransferase: KI616_06435, KI616_14430; aromatic-amino-acid transaminase: KI616_14050.
  Coniferyl alcohol <=> Guaiacyl lignin (R02596, EC 1.11.1.21). Catalysed by catalase-peroxidase: katG.
  4-Coumaryl alcohol <=> p-Hydroxyphenyl lignin (R04007, EC 1.11.1.21). Catalysed by catalase-peroxidase: katG.
  Dimethylallyl diphosphate <=> tRNA containing 6-isopentenyladenosine. Dimethylallyl diphosphate + tRNA adenine <=> Diphosphate + tRNA containing 6-isopentenyladenosine (R01122, EC 2.5.1.75). Catalysed by tRNA dimethylallyltransferase: miaA (KI616_16830).
  Dimethylallyl diphosphate <=> 1-Hydroxy-2-methyl-2-butenyl 4-diphosphate. Dimethylallyl diphosphate + 2 Oxidized ferredoxin + H2O <=> 1-Hydroxy-2-methyl-2-butenyl 4-diphosphate + 2 Reduced ferredoxin + 2 H+ (R08210, EC 1.17.7.4). Catalysed by 4-hydroxy-3-methylbut-2-en-1-yl diphosphate reductase: ispH.
  Menaquinone <=> Menaquinol. Menaquinone + H+ + NADH <=> Menaquinol + NAD+ (R02964, EC 1.6.5.2). Catalysed by NAD(P)H dehydrogenase (quinone): KI616_10355; NAD(P)H dehydrogenase (quinone): KI616_24425.
  Phylloquinol <=> Phylloquinone. Phylloquinone + NADH + H+ <=> Phylloquinol + NAD+ (R03816, EC 1.6.5.2). Catalysed by NAD(P)H dehydrogenase (quinone): KI616_10355; NAD(P)H dehydrogenase (quinone): KI616_24425.
  L-Valine <=> 3-Methyl-2-oxobutanoic acid. L-Valine + Pyruvate <=> 3-Methyl-2-oxobutanoic acid + L-Alanine (R01215, EC 2.6.1.66). Catalysed by alanine-synthesizing transaminase: KI616_14620.
  2-Oxoglutarate <=> Succinyl-CoA. 2-Oxoglutarate + CoA + NAD+ <=> Succinyl-CoA + CO2 + NADH + H+ (R08549, EC 1.2.1.105). Catalysed by 2-oxoglutarate dehydrogenase E1 component: KI616_11490; dihydrolipoyl dehydrogenase: lpdA; 2-oxoglutarate dehydrogenase E2 component (dihydrolipoamide succinyltransferase): odhB (KI616_11495).
  L-Glutamate <=> 2-Oxoglutarate. 2 L-Glutamate + NADP+ <=> L-Glutamine + 2-Oxoglutarate + NADPH + H+ (R00114, EC 1.4.1.13). Catalysed by glutamate synthase (NADPH) large chain: KI616_06365; glutamate synthase (NADPH) small chain: KI616_06370.
  L-Glutamate <=> L-Glutamyl 5-phosphate. ATP + L-Glutamate <=> ADP + L-Glutamyl 5-phosphate (R00239, EC 2.7.2.11). Catalysed by glutamate 5-kinase: KI616_06640.
  L-Glutamate <=> N-Acetyl-L-glutamate. Acetyl-CoA + L-Glutamate <=> CoA + N-Acetyl-L-glutamate (R00259, EC 2.3.1.1). Catalysed by glutamate N-acetyltransferase / amino-acid N-acetyltransferase: argJ (KI616_06570); amino-acid N-acetyltransferase: argA (KI616_12395); N-acetylglutamate synthase: KI616_14585.
  N-Acetyl-L-glutamate <=> N-Acetyl-L-glutamate 5-phosphate. ATP + N-Acetyl-L-glutamate <=> ADP + N-Acetyl-L-glutamate 5-phosphate (R02649, EC 2.7.2.8). Catalysed by acetylglutamate kinase: argB (KI616_23575).
  Uroporphyrinogen I <=> Coproporphyrinogen I. Uroporphyrinogen I <=> Coproporphyrinogen I + 4 CO2 (R04972, EC 4.1.1.37). Catalysed by uroporphyrinogen decarboxylase: hemE.
  Heme <=> Heme O. Heme + H2O + trans,trans-Farnesyl diphosphate <=> Heme O + Diphosphate (R07411, EC 2.5.1.141). Catalysed by heme o synthase: KI616_22820.
  Heme O <=> Heme A. Heme O + H2O + 2 Acceptor <=> Heme A + 2 Reduced acceptor (R07412, EC 1.17.99.9). Catalysed by heme a synthase: KI616_22825.
  Heme <=> Biliverdin-IX-delta. Heme + 3 Reduced acceptor + 3 Oxygen <=> Biliverdin-IX-delta + CO + Fe2+ + 3 Acceptor + 3 H2O (R11816, EC 1.14.99.58). Catalysed by heme oxygenase (biliverdin-IX-beta and delta-forming): KI616_17400.
  3-Phospho-D-glycerate <=> 3-Phospho-D-glyceroyl phosphate. ATP + 3-Phospho-D-glycerate <=> ADP + 3-Phospho-D-glyceroyl phosphate (R01512, EC 2.7.2.3). Catalysed by phosphoglycerate kinase: KI616_20215, KI616_25825.
  3-Phospho-D-glycerate <=> 3-Phosphonooxypyruvate. 3-Phospho-D-glycerate + NAD+ <=> 3-Phosphonooxypyruvate + NADH + H+ (R01513, EC 1.1.1.95). Catalysed by D-3-phosphoglycerate dehydrogenase / 2-oxoglutarate reductase: KI616_12500, serA (KI616_19020).
  L-Serine <=> Pyruvate. L-Serine <=> Pyruvate + Ammonia (R00220, EC 4.3.1.17, 4.3.1.19). Catalysed by L-serine dehydratase: KI616_23480; threonine dehydratase: KI616_00900, ilvA (KI616_06155), KI616_24085.
  L-Serine <=> O-Phospho-L-serine. O-Phospho-L-serine + H2O <=> L-Serine + Orthophosphate (R00582, EC 3.1.3.3). Catalysed by phosphoserine phosphatase: serB (KI616_11185); phosphoserine phosphatase: KI616_08670.
  O-Phospho-L-serine <=> 3-Phosphonooxypyruvate. O-Phospho-L-serine + 2-Oxoglutarate <=> 3-Phosphonooxypyruvate + L-Glutamate (R04173, EC 2.6.1.52). Catalysed by phosphoserine aminotransferase: serC (KI616_09460).
  L-Cystathionine <=> L-Homocysteine. L-Cystathionine + H2O <=> L-Homocysteine + Ammonia + Pyruvate (R01286, EC 4.4.1.13). Catalysed by cysteine-S-conjugate beta-lyase: KI616_11625.
  L-Homocysteine <=> L-Methionine. 5-Methyltetrahydrofolate + L-Homocysteine <=> Tetrahydrofolate + L-Methionine (R00946, EC 2.1.1.13). Catalysed by 5-methyltetrahydrofolate--homocysteine methyltransferase: KI616_00930, metH (KI616_01120).
  2-(2'-Methylthio)ethylmalic acid <=> 3-(2'-Methylthio)ethylmalic acid (R08620, EC 4.2.1.170). Catalysed by 3-isopropylmalate/(R)-2-methylmalate dehydratase large subunit: leuC.
  2-Oxo-5-methylthiopentanoic acid <=> Homomethionine. 2-Oxo-5-methylthiopentanoic acid + L-Amino acid <=> Homomethionine + 2-Oxo acid (R08622, EC 2.6.1.-). Catalysed by branched-chain amino acid aminotransferase: KI616_01795.
  D-Glycerate <=> 2-Phospho-D-glycerate. D-Glycerate + ATP <=> 2-Phospho-D-glycerate + ADP (R08572, EC 2.7.1.165). Catalysed by glycerate 2-kinase: KI616_11950, KI616_21260.
  2-Phospho-D-glycerate <=> Phosphoenolpyruvate. 2-Phospho-D-glycerate <=> Phosphoenolpyruvate + H2O (R00658, EC 4.2.1.11). Catalysed by enolase 1/2/3: eno (KI616_08960).
  2-Phospho-D-glycerate <=> 3-Phospho-D-glycerate (R01518, EC 5.4.2.11). Catalysed by 2,3-bisphosphoglycerate-dependent phosphoglycerate mutase: gpmA (KI616_06920); 2,3-bisphosphoglycerate-dependent phosphoglycerate mutase: KI616_23050.
  Ammonia <=> L-Glutamine. L-Glutamine + H2O <=> L-Glutamate + Ammonia (R00256, EC 3.5.1.2, 6.3.5.5). Catalysed by glutaminase: KI616_19295; carbamoyl-phosphate synthase large subunit: carB; carbamoyl-phosphate synthase small subunit: carA.
  L-Proline <=> (S)-1-Pyrroline-5-carboxylate. L-Proline + NAD+ <=> (S)-1-Pyrroline-5-carboxylate + NADH + H+ (R01248, EC 1.5.1.2). Catalysed by pyrroline-5-carboxylate reductase: KI616_03175.
  L-Proline <=> (S)-1-Pyrroline-5-carboxylate. L-Proline + NADP+ <=> (S)-1-Pyrroline-5-carboxylate + NADPH + H+ (R01251, EC 1.5.1.2). Catalysed by pyrroline-5-carboxylate reductase: KI616_03175.
  L-Proline <=> (S)-1-Pyrroline-5-carboxylate. L-Proline + Quinone <=> (S)-1-Pyrroline-5-carboxylate + Hydroquinone (R01253, EC 1.5.5.2). Catalysed by RHH-type transcriptional regulator, proline utilization regulon repressor / proline dehydrogenase / delta 1-pyrroline-5-carboxylate dehydrogenase: KI616_02915.
  ATP + Glycerol <=> ADP + sn-Glycerol 3-phosphate (R00847, EC 2.7.1.30). Catalysed by glycerol kinase: glpK (KI616_03180).
  Links D-Glyceraldehyde and D-Glycerate. D-Glyceraldehyde + NAD+ + H2O <=> D-Glycerate + NADH + H+ (R01752, EC 1.2.1.3). Catalysed by aldehyde dehydrogenase (NAD+): KI616_13900.
  CDP-diacylglycerol <=> Phosphatidylserine. CDP-diacylglycerol + L-Serine <=> CMP + Phosphatidylserine (R01800, EC 2.7.8.8). Catalysed by CDP-diacylglycerol---serine O-phosphatidyltransferase: pssA (KI616_11885).
  Phosphatidylserine <=> Phosphatidylethanolamine. Phosphatidylserine <=> Phosphatidylethanolamine + CO2 (R02055, EC 4.1.1.65). Catalysed by phosphatidylserine decarboxylase: psd (KI616_16535), psd (KI616_23795).
  Phosphatidate <=> CDP-diacylglycerol. CTP + Phosphatidate <=> Diphosphate + CDP-diacylglycerol (R01799, EC 2.7.7.41). Catalysed by phosphatidate cytidylyltransferase: KI616_04370, KI616_11305.
  Phosphatidate <=> 1-Acyl-sn-glycerol 3-phosphate. Phosphatidate + CoA <=> 1-Acyl-sn-glycerol 3-phosphate + Acyl-CoA (R02241, EC 2.3.1.51). Catalysed by 1-acyl-sn-glycerol-3-phosphate acyltransferase: KI616_03780, KI616_04740.
  1,2-Diacyl-sn-glycerol <=> Phosphatidate. ATP + 1,2-Diacyl-sn-glycerol <=> ADP + Phosphatidate (R02240, EC 2.7.1.107). Catalysed by diacylglycerol kinase (ATP): KI616_11860.

Name of this pathway: Biosynthesis of secondary metabolites - Hydrogenophaga taeniospiralis
KEGG pathway htn01110
